Phenylalanine, tyrosine and tryptophan biosynthesis in an organism or community that the file does not name
Subsystem of gapfilled_cpd11463_c0 (C-CoMP-STC/GEM-mit1002), a genome-scale metabolic model of an organism or community that the file does not name. It holds 20 reactions and 17 genes.
The model file names no subsystems; reactions are grouped by the subsystem or pathway that their identifiers have in BiGG, VMH, KEGG or MetaCyc, so a group may be only a fragment of its pathway.

reaction | equation | compartment | EC | gene rule | PMID
rxn01739_c0: ATP:shikimate 3-phosphotransferase | ATP + Shikimate => ADP + H+ + 3-phosphoshikimate | cytosol | 2.7.1.71 | 432 | -
rxn02476_c0: Phosphoenolpyruvate:3-phosphoshikimate 5-O-(1-carboxyvinyl)-transferase | Phosphoenolpyruvate + 3-phosphoshikimate <=> Phosphate + 5-O--1-Carboxyvinyl-3-phosphoshikimate | cytosol | 2.5.1.19 | 1275 or 2106 | -
rxn01255_c0: 5-O-(1-Carboxyvinyl)-3-phosphoshikimate phosphate-lyase (chorismate-forming) | 5-O--1-Carboxyvinyl-3-phosphoshikimate => Phosphate + Chorismate | cytosol | 4.2.3.5 | 1194 | -
rxn00727_c0: Chorismate pyruvate-lyase (amino-accepting) | L-Glutamine + Chorismate => Pyruvate + L-Glutamate + H+ + Anthranilate | cytosol | 4.1.3.27 | 1377 and 1376 | -
rxn00791_c0: N-(5-Phospho-D-ribosyl)anthranilate:pyrophosphate phosphoribosyl-transferase | Anthranilate + PRPP => PPi + H+ + N-5-phosphoribosyl-anthranilate | cytosol | 2.4.2.18 | 1375 | -
rxn02508_c0: N-(5-Phospho-beta-D-ribosyl)anthranilate ketol-isomerase | N-5-phosphoribosyl-anthranilate <=> 1-(2-carboxyphenylamino)-1-deoxyribulose 5-phosphate | cytosol | 5.3.1.24 | 1374 | -
rxn02507_c0: 1-(2-Carboxyphenylamino)-1-deoxy-D-ribulose-5-phosphate carboxy-lyase(cyclizing) | H+ + 1-(2-carboxyphenylamino)-1-deoxyribulose 5-phosphate => H2O + CO2 + Indoleglycerol phosphate | cytosol | 4.1.1.48 | 1374 | -
rxn01682_c0: (1S,2R)-1-C-(indol-3-yl)glycerol 3-phosphate D-glyceraldehyde-3-phosphate-lyase | Indoleglycerol phosphate <=> Glyceraldehyde3-phosphate + indol | cytosol | 4.1.2.8, 4.2.1.20 | 1373 and 1372 | -
rxn00474_c0: L-serine hydro-lyase (adding indole; L-tryptophan-forming) | L-Serine + indol => H2O + L-Tryptophan | cytosol | 4.2.1.122, 4.2.1.20 | 1373 and 1372 | -
rxn01256_c0: Chorismate pyruvatemutase | Chorismate => Prephenate | cytosol | 5.4.99.5 | 1276 or 1275 or 1276 | -
rxn01268_c0: Prephenate:NAD+ oxidoreductase(decarboxylating) | NAD + Prephenate => NADH + CO2 + p-hydroxyphenylpyruvate | cytosol | 1.3.1.12 | 1275 or 2106 | -
rxn01269_c0: Prephenate:NADP+ oxidoreductase(decarboxylating) | NADP + Prephenate => NADPH + CO2 + p-hydroxyphenylpyruvate | cytosol | 1.3.1.13 | 1275 | -
rxn01000_c0: prephenate hydro-lyase (decarboxylating; phenylpyruvate-forming) | H+ + Prephenate => H2O + CO2 + Phenylpyruvate | cytosol | 4.2.1.51, 4.2.1.91 | 1276 or 1276 or 1275 | -
rxn00726_c0: chorismate pyruvate-lyase (amino-accepting; anthranilate-forming) | NH3 + Chorismate => H2O + Pyruvate + H+ + Anthranilate | cytosol | 4.1.3.27 | 1377 and 1376 | -
rxn01740_c0: Shikimate:NADP+ 3-oxidoreductase | NADP + Shikimate <=> NADPH + H+ + 3-Dehydroshikimate | cytosol | 1.1.1.25, 1.1.1.282 | 28 | -
rxn01188_c0: 3-Dehydroshikimate hydro-lyase | 3-Dehydroshikimate => H2O + Protocatechuate | cytosol | 4.2.1.118 | 1984 | -
rxn01332_c0: Phosphoenolpyruvate:D-erythrose-4-phosphate C-(1-carboxyvinyl)transferase (phosphate hydrolysing, 2-carboxy-2-oxoethyl-forming) | H2O + Phosphoenolpyruvate + D-Erythrose4-phosphate => Phosphate + DAHP | cytosol | 2.5.1.54, 4.1.2.15 | 1343 and 1274 | -
rxn02212_c0: 2-Dehydro-3-deoxy-D-arabino-heptonate 7-phosphate phosphate-lyase (cyclyzing) | DAHP => Phosphate + 5-Dehydroquinate | cytosol | 4.2.3.4 | 431 | -
rxn02213_c0: 3-Dehydroquinate hydro-lyase | 5-Dehydroquinate => H2O + 3-Dehydroshikimate | cytosol | 4.2.1.10 | 3820 | -
rxn00525_c0: L-arogenate:NAD+ oxidoreductase | NAD + Pretyrosine => NADH + CO2 + L-Tyrosine | cytosol | 1.3.1.43, 1.3.1.79 | 1275 | -

Genes: 1373, 1372, 432, 1275, 2106, 431, 1377, 1376, 1276, 28, 1194, 1984, 1374, 1375, 3820, 1343, 1274